GCA_900447045.1 (dienerlab/2026_strain_course): IMPSYN-HIGH-HCO3
Organism: an organism or community that the file does not name
5 reactions and 3 genes.

1. N6-(1,2-dicarboxyethyl)AMP AMP-lyase (fumarate-forming), EC 4.3.2.2
   Adenylosuccinate <-> AMP + Fumarate  (cytosol)
   Genes: UAWH01000016_1_27

2. 1-(5'-Phosphoribosyl)-5-amino-4-(N-succinocarboxamide)-imidazole AMP-lyase, EC 4.3.2.2
   SAICAR <-> H+ + Fumarate + AICAR  (cytosol)
   Genes: UAWH01000016_1_27

3. 10-Formyltetrahydrofolate:5'-phosphoribosyl-5-amino-4-imidazolecarboxamide formyltransferase, EC 2.1.2.3
   10-Formyltetrahydrofolate + AICAR <-> Tetrahydrofolate + FAICAR  (cytosol)
   Genes: UAWH01000016_1_285

4. IMP 1,2-hydrolase (decyclizing), EC 3.5.4.10
   H2O + IMP <-> FAICAR  (cytosol)
   Genes: UAWH01000016_1_285

5. 1-(5-Phosphoribosyl)-5-amino-4-carboxyimidazole:L-aspartate ligase (ADP-forming), EC 6.3.2.6
   ATP + L-Aspartate + 5'-Phosphoribosyl-4-carboxy-5-aminoimidazole -> Phosphate + H+ + ADP + SAICAR  (cytosol)
   Genes: UAWH01000016_1_289

Genes: UAWH01000016_1_27, UAWH01000016_1_285, UAWH01000016_1_289